Carbon fixation in photosynthetic organisms in Nostoc sp. PCC 7120 = FACHB-418
Subsystem of Nostoc_sp__PCC_7120_net_KBase_model (jackmeersman/ComputationalBiologyResearch), a genome-scale metabolic model of Nostoc sp. PCC 7120 = FACHB-418. It holds 6 reactions and 11 genes.
The model file names no subsystems; reactions are grouped by the subsystem or pathway that their identifiers have in BiGG, VMH, KEGG or MetaCyc, so a group may be only a fragment of its pathway.

1. ATP:D-ribulose-5-phosphate 1-phosphotransferase (rxn01111_c0), EC 2.7.1.19
   ATP + D-Ribulose5-phosphate ⇌ ADP + H+ + D-Ribulose 1,5-bisphosphate  (cytosol_0)
   Genes: kb|g.74.peg.4053

2. 3 phospho D glycerate carboxy lyase dimerizing D ribulose 1 5 bisphosphate forming (rxn00018_c0), EC 4.1.1.39
   H2O + CO2 + D-Ribulose 1,5-bisphosphate ⇌ 2 H+ + 2 3-Phosphoglycerate  (cytosol_0)
   Genes: ((kb|g.74.peg.1498)) or ((kb|g.74.peg.1339))

3. Sedoheptulose 1,7-bisphosphate D-glyceraldehyde-3-phosphate-lyase (rxn01334_c0), EC 4.1.2.-, 4.1.2.13
   Sedoheptulose 1,7-bisphosphate ⇌ Glycerone-phosphate + D-Erythrose4-phosphate  (cytosol_0)
   Genes: ((kb|g.74.peg.4966)) or ((kb|g.74.peg.3579))

4. D Fructose 6 phosphate D glyceraldehyde 3 phosphate glycolaldehyde transferase (rxn00785_c0), EC 2.2.1.1
   D-fructose-6-phosphate + Glyceraldehyde3-phosphate ⇌ D-Xylulose5-phosphate + D-Erythrose4-phosphate  (cytosol_0)
   Genes: kb|g.74.peg.3702 or kb|g.74.peg.4218 or kb|g.74.peg.4735

5. Sedoheptulose 1,7-bisphosphate 1-phosphohydrolase (rxn01345_c0), EC 3.1.3.11, 3.1.3.37
   H2O + Sedoheptulose 1,7-bisphosphate → Phosphate + Sedoheptulose7-phosphate  (cytosol_0)
   Genes: kb|g.74.peg.679

6. D fructose 6 phosphate D erythrose 4 phosphate lyase adding phosphate acetyl phosphate forming (rxn00548_c0), EC 4.1.2.22
   Phosphate + D-fructose-6-phosphate → H2O + Acetylphosphate + D-Erythrose4-phosphate  (cytosol_0)
   Genes: kb|g.74.peg.2972 or kb|g.74.peg.1105

Genes: kb|g.74.peg.4053, kb|g.74.peg.4966, kb|g.74.peg.3579, kb|g.74.peg.679, kb|g.74.peg.1498, kb|g.74.peg.1339, kb|g.74.peg.2972, kb|g.74.peg.1105, kb|g.74.peg.3702, kb|g.74.peg.4218, kb|g.74.peg.4735